One subsystem of AGORA2 Enterococcus faecalis 2630V05, a genome-scale metabolic model of Enterococcus faecalis 2630V05, version 2.01: 9 reactions and 9 genes.

1. acyl-carrier protein synthase, EC 2.7.8.7
   apoprotein + CoA → acyl carrier protein + H+ + adenosine 3,5-bismonophosphate(4-)  (cytosol)
   Genes: Q9M_RS13085
   MetaNetX MNXR81542

2. 2-dehydropantoate 2-reductase, EC 1.1.1.169
   2-Dehydropantoate + H+ + NADPH → NADP+ + (R)-Pantoate  (cytosol)
   Genes: 1151196.3.1191.peg or 1151196.3.618.peg

3. Pantothenate Kinase, EC 2.7.1.33
   ATP + (R)-Pantothenate → D-4-Phosphopantothenate + ADP + H+  (cytosol)
   Genes: 1151196.3.2320_7.peg
   Rhea 16376; KEGG R03018; MetaNetX MNXR103050

4. Phosphopantothenate-Cysteine Ligase, EC 6.3.2.-, 6.3.2.5
   D-4-Phosphopantothenate + ATP + L-cysteine → N-((R)-4-Phosphopantothenoyl)-L-cysteine + AMP + H+ + Diphosphate  (cytosol)
   Genes: Q9M_RS10335
   Rhea 25159; KEGG R04230; MetaNetX MNXR103120

5. Phosphopantothenoylcysteine Decarboxylase, EC 4.1.1.36
   N-((R)-4-Phosphopantothenoyl)-L-cysteine + H+ → CO2 + Pantetheine 4-phosphate  (cytosol)
   Genes: 1151196.3.1353.peg
   Rhea 16796; KEGG R03269; MetaNetX MNXR103098

6. Phosphopantetheine Adenylyltransferase (Ec 2.7.7.3)
   ATP + H+ + Pantetheine 4-phosphate → Dephospho-CoA + Diphosphate  (cytosol)
   Genes: 1151196.3.1197_15.peg
   MetaNetX MNXR4514

7. Dephospho Coenzyme A Kinase, EC 2.7.1.24
   ATP + Dephospho-CoA → ADP + CoA + H+  (cytosol)
   Genes: 1151196.3.1906_12.peg
   Rhea 18248; KEGG R00130; MetaNetX MNXR97762

8. ATP:Pantothenate 4-Phosphotransferase, EC 2.7.1.33
   ATP + pantetheine ⇌ ADP + H+ + Pantetheine 4-phosphate  (cytosol)
   Genes: 1151196.3.2320_7.peg
   MetaNetX MNXR5843

9. (R)-4-Phosphopantothenate:L-Cysteine Ligase Ec:6.3.2.5
   D-4-Phosphopantothenate + CTP + L-cysteine → N-((R)-4-Phosphopantothenoyl)-L-cysteine + CMP + H+ + Diphosphate  (cytosol)
   Genes: 1151196.3.1352.peg
   MetaNetX MNXR4400

Subsystem: CoA synthesis